One subsystem of iGint (maureencarey/paradigm), a genome-scale metabolic model of an organism or community that the file does not name: 30 reactions and 6 genes.
The model file names no subsystems; reactions are grouped by the subsystem or pathway that their identifiers have in BiGG, VMH, KEGG or MetaCyc, so a group may be only a fragment of its pathway.

- Glycogen + Phosphate => D-Glucose 1-phosphate in the cytoplasm. Glycogen phosphorylase, no gene assigned.
- D-Glucose 1-phosphate => Alpha-D-glucose 6 phosphate in the cytoplasm. Phosphoglucomutase (EC 5.4.2.5, 5.4.2.2), no gene assigned.
- Alpha-D-glucose 6 phosphate => Beta D glucose 6 phosphate in the cytoplasm. Glucose-6-phosphate isomerase (EC 5.1.3.15, 5.3.1.9), no gene assigned.
- Beta D glucose 6 phosphate => D-Fructose 6-phosphate in the cytoplasm. Glucose 6 phosphate isomerase (EC 5.3.1.9), no gene assigned.
- ATP + D-Fructose 6-phosphate => ADP + D-Fructose 1,6-bisphosphate + H+ in the cytoplasm. Phosphofructokinase (EC 2.7.1.11), no gene assigned.
- D-Fructose 1,6-bisphosphate => Dihydroxyacetone phosphate + Glyceraldehyde 3-phosphate in the cytoplasm. Fructose-bisphosphate aldolase (EC 4.1.2.13), no gene assigned.
- Dihydroxyacetone phosphate => Glyceraldehyde 3-phosphate in the cytoplasm. Triose-phosphate isomerase (EC 5.3.1.1), no gene assigned.
- Glyceraldehyde 3-phosphate + Nicotinamide adenine dinucleotide + Phosphate => 3-Phospho-D-glyceroyl phosphate + H+ + Nicotinamide adenine dinucleotide - reduced in the cytoplasm. Glyceraldehyde-3-phosphate dehydrogenase (EC 1.2.1.12, 1.2.1.59), no gene assigned.
- 3-Phospho-D-glyceroyl phosphate => 2 3 Disphospho D glycerate + H+ in the cytoplasm. Diphosphoglyceromutase (EC 5.4.2.4), no gene assigned.
- 3-Phospho-D-glyceroyl phosphate + H+ + Nicotinamide adenine dinucleotide phosphate - reduced => Glyceraldehyde 3-phosphate + Nicotinamide adenine dinucleotide phosphate + Phosphate in the cytoplasm. Glyceraldehyde-3-phosphate dehydrogenase (NAD(P)+) (phosphorylating) (EC 1.2.1.59, 1.2.1.13), encoded by GLP15_1710 or GLP15_3743.
- Beta D glucose 6 phosphate => Beta-D-Fructose 6-phosphate in the cytoplasm. Glucose-6-phosphate isomerase (g6p-B) (EC 5.3.1.9), no gene assigned.
- ATP + Beta-D-Fructose 6-phosphate => ADP + Beta-D-Fructose 1,6-bisphosphate + H+ in the cytoplasm. Phosphofructokinase (EC 2.7.1.11), no gene assigned.
- Alpha-D-glucose 6 phosphate => Beta-D-Fructose 6-phosphate in the cytoplasm. Glucose-6-phosphate isomerase (g6p-A) (EC 5.3.1.9), no gene assigned.
- ATP + D-Glucose 1-phosphate + H+ => ADPglucose + Diphosphate in the cytoplasm. Glucose-1-phosphate adenylyltransferase (EC 2.7.7.27), encoded by GLP15_4980.
- ATP + D-Glucose => ADP + D-Glucose 6-phosphate + H+ in the cytoplasm. Hexokinase (D-glucose:ATP) (EC 2.7.1.1, 2.7.1.2), no gene assigned.
- D-Glucose 6-phosphate => D-Fructose 6-phosphate in the cytoplasm. Glucose-6-phosphate isomerase (EC 5.3.1.9), no gene assigned.
- Ethanol + Nicotinamide adenine dinucleotide phosphate => Acetaldehyde + H+ + Nicotinamide adenine dinucleotide phosphate - reduced in the cytoplasm. Alcohol dehydrogenase (ethanol, NADP) (EC 1.1.1.184, 1.1.1.1, 1.1.1.2, 1.1.1.21, 1.1.1.71), no gene assigned.
- ATP + D-Glucose => ADP + Beta D glucose 6 phosphate + H+ in the cytoplasm. Glucokinase, no gene assigned.
- GTP + Oxaloacetate => CO2 + GDP + Phosphoenolpyruvate in the cytoplasm. Phosphoenolpyruvate carboxykinase (GTP) (EC 4.1.1.32), no gene assigned.
- ADP + H+ + Phosphoenolpyruvate => ATP + Pyruvate in the cytoplasm. Pyruvate kinase (EC 2.7.1.40), no gene assigned.
- Coenzyme A + Nicotinamide adenine dinucleotide + Pyruvate => Acetyl-CoA + CO2 + Nicotinamide adenine dinucleotide - reduced in the cytoplasm. Pyruvate dehydrogenase (EC 2.3.1.12, 1.8.1.4, 1.2.4.1, 1.2.1.51), no gene assigned.
- Glycogen => Branching glycogen in the cytoplasm. 1,4-alpha-glucan branching enzyme (glycogen -> bglycogen) (EC 2.4.1.18), no gene assigned.
- Branching glycogen + Phosphate => D-Glucose 1-phosphate in the cytoplasm. Glycogen phosphorylase (EC 2.4.1.1), no gene assigned.
- Dihydrolipolprotein + Nicotinamide adenine dinucleotide => H+ + Lipoylprotein + Nicotinamide adenine dinucleotide - reduced in the cytoplasm. Glycine-cleavage complex (EC 1.8.1.4), no gene assigned.
- Glycerol 3-phosphate + Nicotinamide adenine dinucleotide => Dihydroxyacetone phosphate + H+ + Nicotinamide adenine dinucleotide - reduced in the cytoplasm. Sn-Glycerol-3-phosphate:NAD+ 2-oxidoreductase Glycerophospholipid metabolism EC:1.1.1.8 (EC 1.1.1.94), encoded by GLP15_1835 or GLP15_3807 or GLP15_3274.
- D-Glycerate 2-phosphate => H2O + Phosphoenolpyruvate in the cytoplasm. Enolase (EC 4.2.1.11), no gene assigned.
- D-Glycerate 2-phosphate => 3-Phospho-D-glycerate in the cytoplasm. Phosphoglycerate mutase (EC 5.4.2.1, 5.4.2.12, 5.4.2.11), no gene assigned.
- 3-Phospho-D-glycerate + ATP => 3-Phospho-D-glyceroyl phosphate + ADP in the cytoplasm. Phosphoglycerate kinase (EC 2.7.2.3), no gene assigned.
- 3-Phospho-D-glycerate => D-Glycerate 2-phosphate in the cytoplasm. Phosphoglycerate mutase, flagellar (EC 5.4.2.1, 5.4.2.12, 5.4.2.11), no gene assigned.
- 3-Phospho-D-glycerate => D-Glycerate 2-phosphate in the cytoplasm. Phosphoglycerate mutase, mitochondria (EC 5.4.2.1, 5.4.2.12, 5.4.2.11), no gene assigned.

Subsystem: Glycolysis / Gluconeogenesis